Pathway: Biofilm formation - Pseudomonas aeruginosa - Pseudomonas aeruginosa LESB58
KEGG pathway pag02025
Organism: Pseudomonas aeruginosa LESB58 (Prokaryotes > Bacteria > other Gammaproteobacteria > Pseudomonas)
The steps and any description are KEGG's general ones. This genome's genes are matched to them by orthology.
Class: Cellular Processes > Cellular community - prokaryotes

Interactions and regulation (reference wiring, genes placed by orthology):
  Key: -> activation, -| inhibition, => induced expression, =| repressed expression, --- binding, -+- dissociation, ..> indirect effect, -/- lost interaction, ... state change.
  the complex of chpC + pilI + pilJ + chpA -> pilH; pilG (phosphorylation)
  pilG -> cyaB
  cyaB is linked to vfr/PLES_02711 [crp]/PLES_22541 [crp] via 3',5'-Cyclic AMP
  vfr/PLES_02711 [crp]/PLES_22541 [crp] => exsA; lasR
  vfr/PLES_02711 [crp]/PLES_22541 [crp] =| fleQ
  pilH -| cyaB
  PLES_22411 [sagS] -> PLES_17191 [hptB] (phosphorylation)
  PLES_17191 [hptB] -> PLES_17181 [hsbR] (phosphorylation)
  PLES_17181 [hsbR] -| PLES_17171 [hsbA] (phosphorylation)
  PLES_17171 [hsbA] -| flgM
  flgM -| fliA
  fliA -> rsmY (indirect effect)
  rsmY -| rsmA
  rsmA =| ppkA group (ppkA, stp1, hcpC, hcpA, hcpB, PLES_00761 [stp1], PLES_00771 [impM], PLES_00781 [impL], PLES_29421 [impL], PLES_36581 [impL], PLES_00801 [impJ], PLES_29401 [impJ], PLES_36601 [impJ], PLES_00821 [fha1], PLES_00831 [impA], PLES_29431 [impA], PLES_00841 [impB], PLES_29381 [impB], PLES_36701 [impB], PLES_00851 [impC], PLES_29371 [impC], PLES_36691 [impC], PLES_00861 [hcp], PLES_29361 [hcp], PLES_00901 [impH], PLES_29331 [impH], PLES_36661 [impH], PLES_00911 [vasG], PLES_29321 [vasG], PLES_36651 [vasG]); pslA group (pslA, algA, pslB, wbpW, pslC, pslD, pslE, pslF, pslG, pslH, pslI, pslJ, pslK, pslL)
  rsmA -| PLES_47101 [sadC]; rhlR; lasR (indirect effect)
  rhlR => rhlA; rhlB; rhlC; lecA; PLES_27251 [lecB]
  PLES_37161 [two-component system, sensor histidine kinase] -> PLES_17191 [hptB] (phosphorylation)
  PLES_33471 [two-component system, sensor histidine kinase] -> PLES_17191 [hptB] (phosphorylation)
  ladS -> gacS
  gacS -> gacA (phosphorylation)
  gacA => rsmY; rsmZ
  rsmZ -| rsmA
  the complex of wspA + wspB/wspD -> wspR (phosphorylation)
  retS/PLES_15981 [retS] -| gacS
  3',5'-Cyclic diGMP -> pelD; alg44; fimX
  3',5'-Cyclic diGMP -| fleQ
  3',5'-Cyclic diGMP is linked to PLES_53441 [fimW] (relation type not given)
  fleQ =| pslA group; pelA; pelB; pelC; pelD; pelE; pelF; pelG

Genes:
  pilJ (PLES_04091): twitching motility protein PilJ [K02660]
  pilI (PLES_04081): twitching motility protein PilI [K02659]
  chpA (PLES_04111): still frameshift probable component of chemotactic signal transduction system [K06596]
  chpC (PLES_04131): probable chemotaxis protein [K06598]
  pilH (PLES_04071): twitching motility protein PilH [K02658]
  pilG (PLES_04061): twitching motility protein PilG [K02657]
  cyaB (PLES_18501): CyaB [K01768; EC 4.6.1.1]
  PLES_53551: putative phosphohydrolases [K03651; EC 3.1.4.53]
  PLES_02711: probable transcriptional regulator [K10914]
  vfr (PLES_06311): transcriptional regulator Vfr [K10914]
  PLES_22541: putative transcriptional regulator [K10914]
  fleQ (PLES_42241): transcriptional regulator FleQ [K10941]
  exsA (PLES_36161): transcriptional regulator ExsA [K20968]
  lasI (PLES_39821): autoinducer synthesis protein LasI [K13060; EC 2.3.1.184]
  lasR (PLES_39841): transcriptional regulator LasR [K18304]
  rhlI (PLES_15361): autoinducer synthesis protein RhlI [K13061; EC 2.3.1.184]
  rhlR (PLES_15351): transcriptional regulator RhlR [K18099]
  rhlA (PLES_15331): rhamnosyltransferase chain A [K18100; EC 2.4.1.-]
  rhlB (PLES_15341): rhamnosyltransferase chain B [K18101; EC 2.4.1.-]
  rhlC (PLES_41891): rhamnosyltransferase 2 [K12990; EC 2.4.1.-]
  lecA (PLES_27241): LecA [K20258]
  PLES_27251: hypothetical protein [K20259]
  trpE (PLES_06061): anthranilate synthetase component I [K01657; EC 4.1.3.27]
  phnA (PLES_43241): anthranilate synthase component I [K01657; EC 4.1.3.27]
  trpG (PLES_06281): anthranilate synthase component II [K01658; EC 4.1.3.27]
  phnB (PLES_43231): anthranilate synthase component II [K01658; EC 4.1.3.27]
  pqsA (PLES_43291): probable coenzyme A ligase [K18000; EC 6.2.1.32]
  pqsB (PLES_43281): Homologous to beta-keto-acyl-acyl-carrier protein synthase [K18001; EC 2.3.1.230]
  pqsC (PLES_43271): Homologous to beta-keto-acyl-acyl-carrier protein synthase [K18002; EC 2.3.1.230]
  pqsD (PLES_43261): 3-oxoacyl-[acyl-carrier-protein] synthase III [K18003; EC 2.3.1.262]
  pqsE (PLES_43251): Quinolone signal response protein [K20257; EC 3.1.2.32]
  pqsH (PLES_26011): probable FAD-dependent monooxygenase [K17940; EC 1.14.13.182]
  mvfR (PLES_43221): Transcriptional regulator MvfR [K19735]
  gacS (PLES_43881): sensor/response regulator hybrid [K07678; EC 2.7.13.3]
  ladS (PLES_10011): Lost Adherence Sensor, LadS [K20971]
  PLES_15981: probable sensor/response regulator hybrid [K20972]
  retS (PLES_52411): RetS (Regulator of Exopolysaccharide and Type III Secretion) [K20972]
  gacA (PLES_26021): response regulator GacA [K07689]
  rsmY (PLES_05242): regulatory RNA RsmY [K20969]
  rsmZ (PLES_14132): regulatory RNA RsmZ [K20970]
  rsmA (PLES_44111): RsmA, regulator of secondary metabolites [K03563]
  PLES_22411: probable sensor/response regulator hybrid [K20973; EC 2.7.13.3]
  PLES_37161: probable sensor/response regulator hybrid [K20974; EC 2.7.13.3]
  PLES_33471: probable two-component sensor [K20975; EC 2.7.13.3]
  PLES_17191: putative histidine-containing phosphotransfer (HPt) domain [K20976]
  PLES_17181: probable two-component response regulator [K20977]
  PLES_17171: putative anti-sigma F factor antagonist [K20978]
  flgM (PLES_17131): FlgM [K02398]
  fliA (PLES_39581): sigma factor FliA [K02405]
  ppkA (PLES_00751): serine/threonine protein kinase PpkA [K11912; EC 2.7.11.1]
  PLES_00761: probable phosphoprotein phosphatase [K11915; EC 3.1.3.16]
  stp1 (PLES_36571): serine/threonine phosphoprotein phosphatase Stp1 [K11915; EC 3.1.3.16]
  PLES_00771: hypothetical protein [K11890]
  PLES_00781: hypothetical protein [K11891]
  PLES_29421: hypothetical protein [K11891]
  PLES_36581: hypothetical protein [K11891]
  PLES_00801: hypothetical protein [K11893]
  PLES_29401: hypothetical protein [K11893]
  PLES_36601: hypothetical protein [K11893]
  PLES_00821: hypothetical protein [K11913]
  PLES_00831: hypothetical protein [K11902]
  PLES_29431: hypothetical protein [K11902]
  PLES_00841: conserved hypothetical protein [K11901]
  PLES_29381: conserved hypothetical protein [K11901]
  PLES_36701: conserved hypothetical protein [K11901]
  PLES_00851: conserved hypothetical protein [K11900]
  PLES_29371: conserved hypothetical protein [K11900]
  PLES_36691: conserved hypothetical protein [K11900]
  PLES_00861: conserved hypothetical protein [K11903]
  hcpC (PLES_02591): secreted protein Hcp [K11903]
  PLES_29361: hypothetical protein [K11903]
  hcpA (PLES_38981): secreted protein Hcp [K11903]
  hcpB (PLES_56611): secreted protein Hcp [K11903]
  PLES_00901: hypothetical protein [K11895]
  PLES_29331: hypothetical protein [K11895]
  PLES_36661: hypothetical protein [K11895]
  PLES_00911: probable ClpA/B-type chaperone [K11907]
  PLES_29321: probable ClpA/B-type protease [K11907]
  PLES_36651: probable ClpA/B-type protease [K11907]
  wspA (PLES_12741): probable chemotaxis transducer [K13487]
  wspB (PLES_12751): hypothetical protein [K13488]
  wspD (PLES_12771): CheW domain protein [K13489]
  wspR (PLES_12811): probable two-component response regulator [K11444; EC 2.7.7.65]
  PLES_47101: hypothetical protein [K21019; EC 2.7.7.65]
  PLES_01701: putative GGDEF domain [K21020; EC 2.7.7.65]
  PLES_41991: conserved hypothetical protein [K21021; EC 2.7.7.65]
  PLES_42141: conserved hypothetical protein [K21022; EC 2.7.7.65]
  PLES_36021: putative integral membrane sensor domain [K21023; EC 2.7.7.65]
  PLES_47461: putative GGDEF domain/EAL domain protein [K21024; EC 3.1.4.52]
  pslA (PLES_30731): probable glycosyl transferase [K20997]
  algA (PLES_14821): phosphomannose isomerase / guanosine 5'-diphospho-D-mannose pyrophosphorylase [K16011; EC 2.7.7.13, 5.3.1.8]
  pslB (PLES_30721): probable phosphomannose isomerase/GDP-mannose pyrophosphorylase [K16011; EC 2.7.7.13, 5.3.1.8]
  wbpW (PLES_58471): phosphomannose isomerase/GDP-mannose WbpW [K16011; EC 2.7.7.13, 5.3.1.8]
  pslC (PLES_30711): probable glycosyl transferase [K25205]
  pslD (PLES_30701): probable exopolysaccharide transporter [K20987]
  pslE (PLES_30691): hypothetical protein [K20998]
  pslF (PLES_30681): possible glycosyl transferase [K20999]
  pslG (PLES_30671): probable glycosyl hydrolase [K21000]
  pslH (PLES_30661): possible glycosyltransferase [K21001]
  pslI (PLES_30651): probable transferase [K21002]
  pslJ (PLES_30641): hypothetical protein [K21003]
  pslK (PLES_30631): hypothetical protein [K21004]
  pslL (PLES_30621): possible acetyltransferase [K21005]
  pelA (PLES_19961): hypothetical protein [K21006]
  pelB (PLES_19971): hypothetical protein [K21007]
  pelC (PLES_19981): putative lipoprotein [K21008]
  pelD (PLES_19991): hypothetical protein [K21009]
  pelE (PLES_20001): hypothetical protein [K21010]
  pelF (PLES_20011): putative glycosyltransferase [K21011]
  pelG (PLES_20021): PelG [K21012]
  alg44 (PLES_14911): alginate biosynthesis protein Alg44 [K19291; EC 2.4.1.33]
  fimX (PLES_53451): FimX [K21025]
  PLES_53441: hypothetical protein [K23127]
